One subsystem of 1852391.0 (lanl/friendlyNets), a genome-scale metabolic model of Clostridiales bacterium Marseille-P2986: 15 reactions and 15 genes.
The model file names no subsystems; reactions are grouped by the subsystem or pathway that their identifiers have in BiGG, VMH, KEGG or MetaCyc, so a group may be only a fragment of its pathway.

1. acetyl-CoA:L-serine O-acetyltransferase, EC 2.3.1.30
   Acetyl-CoA + L-Serine → CoA + O-Acetyl-L-serine  (cytosol)
   Genes: MCX7951496.1

2. O3-acetyl-L-serine:hydrogen-sulfide 2-amino-2-carboxyethyltransferase, EC 2.5.1.47, 2.5.1.65
   H2S + O-Acetyl-L-serine → Acetate + L-Cysteine  (cytosol)
   Genes: MCX7951497.1

3. L-Cysteine hydrogen-sulfide-lyase (deaminating; pyruvate-forming), EC 4.1.99.1, 4.4.1.1, 4.4.1.28
   H2O + L-Cysteine → NH3 + Pyruvate + H+ + H2S  (cytosol)
   Genes: MCX7950392.1

4. O4-succinyl-L-homoserine:hydrogen sulfide S-(3-amino-3-carboxypropyl)transferase, EC 2.5.1.-, 2.5.1.48
   O-Succinyl-L-homoserine + H2S → Succinate + Homocysteine  (cytosol)
   Genes: MCX7950463.1

5. O-Succinyl-L-homoserine succinate-lyase (adding cysteine), EC 2.5.1.48, 4.2.99.9
   L-Cysteine + O-Succinyl-L-homoserine ⇌ Succinate + H+ + (2R)-2-azaniumyl-4-{[(2R)-2-azaniumyl-2-carboxylatoethyl]sulfanyl}butanoate  (cytosol)
   Genes: MCX7950463.1

6. 5-Methyltetrahydrofolate:L-homocysteine S-methyltransferase, EC 2.1.1.13
   Homocysteine + 5-Methyltetrahydrofolate ⇌ L-Methionine + Tetrahydrofolate  (cytosol)
   Genes: MCX7950466.1 or MCX7950467.1 or MCX7950718.1

7. L-methionine methanethiol-lyase (deaminating;2-oxobutanoate-forming), EC 4.4.1.11
   H2O + L-Methionine ⇌ MTTL + NH3 + 2-Oxobutyrate  (cytosol)
   Genes: MCX7950893.1

8. ATP:L-methionine S-adenosyltransferase, EC 2.5.1.6
   H2O + ATP + L-Methionine → Phosphate + PPi + S-Adenosyl-L-methionine + H+  (cytosol)

9. S-Adenosyl-L-methionine:DNA (cytosine-5-)-methyltransferase, EC 2.1.1.37
   DNA cytosine + S-Adenosyl-L-methionine → DNA 5-methylcytosine + S-Adenosyl-homocysteine + H+  (cytosol)
   Genes: MCX7950391.1

10. S-adenosyl-L-methionine carboxy-lyase [(5-deoxy-5-adenosyl)(3-aminopropyl)methylsulfonium-forming], EC 4.1.1.50
   S-Adenosyl-L-methionine + H+ → CO2 + S-Adenosylmethioninamine  (cytosol)
   Genes: MCX7950984.1

11. S-Adenosylmethioninamine:putrescine 3-aminopropyltransferase, EC 2.5.1.16
   S-Adenosylmethioninamine + Putrescine → 5-Methylthioadenosine + H+ + Spermidine  (cytosol)
   Genes: MCX7950728.1

12. O-acetyl-L-homoserine:hydrogen sulfide S-(3-amino-3-carboxypropyl)transferase, EC 2.5.1.49, 4.2.99.10
   H2S + O-Acetyl-L-homoserine → Acetate + Homocysteine  (cytosol)
   Genes: MCX7950463.1

13. L-Cysteine:2-oxoglutarate aminotransferase, EC 2.6.1.1, 2.6.1.3
   2-Oxoglutarate + L-Cysteine ⇌ Mercaptopyruvate + L-Glutamate  (cytosol)
   Genes: MCX7951822.1 or MCX7951776.1 or MCX7951866.1

14. O-acetyl-L-homoserine acetate-lyase (L-homocysteine forming)
   O-Acetyl-L-homoserine + H2S2O3 + trdrd → Acetate + H+ + Sulfite + Homocysteine + trdox  (cytosol)
   Genes: MCX7950463.1

15. Succinyl-CoA:L-homoserine O-succinyltransferase, EC 2.3.1.46
   L-Homoserine + Succinyl-CoA → CoA + O-Succinyl-L-homoserine  (cytosol)
   Genes: MCX7950464.1

Subsystem: Cysteine and methionine metabolism